One subsystem of 1349.246 (emmamglass/ProbioticsAndWomensHealth), a genome-scale metabolic model of Streptococcus uberis: 14 reactions and 20 genes.
The model file names no subsystems; reactions are grouped by the subsystem or pathway that their identifiers have in BiGG, VMH, KEGG or MetaCyc, so a group may be only a fragment of its pathway.
Gene identifiers with a prefix, such as obj:EIO64_02585, appear to be sequence matches in KEGG and can belong to other species.

reaction | equation | compartment | EC | gene rule | PMID
L-O-Phosphoserine phosphohydrolase | phosphoserine + H2O → Phosphate + L-Serine | cytosol | 3.1.3.3 | obj:EIO64_02585 or tit:Thit_1141 or sub:SUB0651 | -
L-Serine Ammonia-Lyase | L-Serine → NH3 + Pyruvate | cytosol | 4.2.1.13, 4.3.1.17, 4.3.1.19 | sub:SUB1849 or sub:SUB1848 | -
5,10-Methylenetetrahydrofolate:glycine hydroxymethyltransferase | L-Serine + Tetrahydrofolate ⇌ Glycine + 5-10-Methylenetetrahydrofolate + H2O | cytosol | 2.1.2.1 | sub:SUB0874 or rto:RTO_23720 | -
Homoserine Dehydrogenase | L-Homoserine + NAD ⇌ NADH + H+ + L-Aspartate4-semialdehyde | cytosol | 1.1.1.3 | sub:SUB0810 | -
Aspartate-Semialdehyde Dehydrogenase | 4-Phospho-L-aspartate + NADPH + H+ ⇌ L-Aspartate4-semialdehyde + NADP + Phosphate | cytosol | 1.2.1.11 | kci:CKCE_0405 or sub:SUB0939 | -
Homoserine Dehydrogenase | NADP + L-Homoserine ⇌ NADPH + H+ + L-Aspartate4-semialdehyde | cytosol | 1.1.1.3 | sub:SUB0810 | -
dihydrolipoylprotein:NAD+ oxidoreductase | Dihydrolipolprotein + NAD ⇌ Lipoylprotein + NADH + H+ | cytosol | 1.8.1.4 | ssa:SSA_1137 or cpro:CPRO_11680 or sub:SUB1100 | -
Aspartate Kinase | ATP + L-Aspartate ⇌ ADP + 4-Phospho-L-aspartate | cytosol | 2.7.2.4 | sub:SUB0316 | -
3Php Transaminase | 2-Oxoglutarate + phosphoserine ⇌ 3-Phosphonooxypyruvate + L-Glutamate | cytosol | 2.6.1.52 | sub:SUB0445 | -
Phosphoglycerate Dehydrogenase | NAD + 3-Phosphoglycerate ⇌ NADH + H+ + 3-Phosphonooxypyruvate | cytosol | 1.1.1.95 | sub:SUB0447 | -
R09800 | Ectoine + H2O ⇌ (2S)-2-acetamido-4-aminobutanoate | cytosol | 3.5.4.44 | gtn:GTNG_2272 | -
N2-acetyl-L-2,4-diaminobutanoate amidohydrolase | (2S)-2-acetamido-4-aminobutanoate + H2O ⇌ L-2,4-Diaminobutyrate + Acetate | cytosol | 3.5.1.-, 3.5.1.125 | daa:AKL17_0185 | -
ATP:L-homoserine O-phosphotransferase | ATP + L-Homoserine → ADP + H+ + O-Phospho-L-homoserine | cytosol | 2.7.1.39 | sub:SUB0811 | -
O-Phospho-L-homoserine phospho-lyase (adding water) | O-Phospho-L-homoserine + H2O → L-Threonine + Phosphate | cytosol | 4.2.3.1, 4.2.99.2 | sub:SUB0065 | -

Subsystem: Glycine, serine and threonine metabolism